One subsystem of 1247414.3 (emmamglass/PATHGENN), a genome-scale metabolic model of Neisseria gonorrhoeae NG-k51.05: 6 reactions and 8 genes.
The model file names no subsystems; reactions are grouped by the subsystem or pathway that their identifiers have in BiGG, VMH, KEGG or MetaCyc, so a group may be only a fragment of its pathway.
Identifiers like achr:C2U31_11105 are KEGG genes, often of other species, which seem to stand in for this genome's matching genes.

1. ATP:propanoate phosphotransferase, EC 2.7.2.1, 2.7.2.15
   Propionate + ATP <=> ADP + Propionyl phosphate  (cytosol)
   Genes: achr:C2U31_11105 or ngo:NGO1521 or ngo:NGO0977

2. PTAALT-RXN, EC 2.3.1.-, 2.3.1.222, 2.3.1.8
   Propionyl-CoA + Phosphate <=> Propionyl phosphate + CoA  (cytosol)
   Genes: ngo:NGO0214

3. Propanoate:CoA ligase (ADP-forming), EC 6.2.1.13
   Propionate + ATP + CoA <=> ADP + Phosphate + Propionyl-CoA  (cytosol)
   Genes: hhg:XM38_017340

4. Propanoyl-Coa:Oxaloacetate C-Propanoyltransferase, EC 2.3.3.5, 4.1.3.31
   H2O + Oxaloacetate + Propionyl-CoA => 2-Methylcitrate + CoA + H+  (cytosol)
   Genes: ngk:NGK_1813

5. 2-Methylisocitrate Dehydratase, EC 4.2.1.99
   cis-2-Methylaconitate + H2O <=> Methylisocitrate  (cytosol)
   Genes: ngo:NGO1231

6. (2S,3R)-3-Hydroxybutane-1,2,3-tricarboxylate pyruvate-lyase, EC 4.1.3.30
   Methylisocitrate <=> Pyruvate + Succinate  (cytosol)
   Genes: ngk:NGK_1814

Genes: ngo:NGO0214, achr:C2U31_11105, ngo:NGO1521, ngo:NGO0977, ngk:NGK_1814, ngk:NGK_1813, hhg:XM38_017340, ngo:NGO1231

Subsystem: Propanoate metabolism